One subsystem of Path2Models BMID000000141638, a genome-scale metabolic model of Lactococcus lactis subsp. cremoris (strain SK11): 5 reactions and 7 genes.
The model assigns no subsystems; reactions are grouped by the KEGG pathway of their KEGG reaction, so a group may be only a fragment of its pathway. Arrows are two-way because the pipeline did not curate directions.

1. R03898, EC 4.2.1.35
   H2O + citraconate(2-) ⇌ D-erythro-3-methylmalate(2-)  (intracellular)
   Genes: LACR_1317

2. (2R,3S)-3-methylmalate:NAD+ oxidoreductase, EC 1.1.1.85, 1.1.1.n5
   NADH(2-) + CO(2) + 2-oxobutanoate ⇌ D-erythro-3-methylmalate(2-) + NAD(+)  (intracellular)
   Genes: LACR_1320

3. (R)-2-Methylmalate hydro-lyase, EC 4.2.1.35
   H2O + citraconate(2-) ⇌ D-citramalate(2-)  (intracellular)
   Genes: LACR_1317

4. pyruvate:pyruvate acetaldehydetransferase (decarboxylating), EC 2.2.1.6, 4.1.3.18
   H(+) + 2 pyruvate ⇌ CO(2) + 2-acetyllactate  (intracellular)
   Genes: LACR_1310 or LACR_1311 or LACR_1349

5. 2-Acetolactate carboxy-lyase, EC 4.1.1.5
   H(+) + 2-acetyllactate ⇌ CO(2) + (R)-acetoin  (intracellular)
   Genes: LACR_1209 or LACR_1307

Genes: LACR_1317, LACR_1320, LACR_1310, LACR_1311, LACR_1349, LACR_1209, LACR_1307

Subsystem: C5-Branched dibasic acid metabolism